Organism: Bacteroides xylanisolvens XB1A
Category: Metabolite Pathway / Metabolic
Propagated by homology from SMP0000903

Summary:
The degradation of galactose, also known as Leloir pathway, requires 3 main enzymes once Beta-D-galactose has been converted to galactose through an Aldose-1-epimerase. These are: galactokinase , galactose-1-phosphate uridylyltransferase and UDP-glucose 4-epimerase. Beta-D-galactose can be uptaken from the environment through a galactose proton symporter. It can also be produced by lactose degradation involving a lactose permease to uptake lactose from the environment and a beta-galactosidase to turn lactose into Beta-D-galactose. Galactose is degraded through the following process: Beta-D-galactose is introduced into the cytoplasm through a galactose proton symporter, or it can be synthesized from an alpha lactose that is introduced into the cytoplasm through a lactose permease. Alpha lactose interacts with water through a beta-galactosidase resulting in a beta-D-glucose and beta-D-galactose. Beta-D-galactose is isomerized into D-galactose. D-Galactose undergoes phosphorylation through a galactokinase, hence producing galactose 1 phosphate. On the other side of the pathway, a gluose-1-phosphate (product of the interaction of alpha-D-glucose 6-phosphate with a phosphoglucomutase resulting in a alpha-D-glucose-1-phosphate, an isomer of Glucose 1-phosphate, or an isomer of Beta-D-glucose 1-phosphate) interacts with UTP and a hydrogen ion in order to produce a uridine diphosphate glucose. This is followed by the interaction of galactose-1-phosphate with an established amount of uridine diphosphate glucose through a galactose-1-phosphate uridylyltransferase, which in turn output a glucose-1-phosphate and a uridine diphosphate galactose. The glucose -1-phosphate is transformed into a uridine diphosphate glucose through UTP--glucose-1-phosphate uridylyltransferase. The product, uridine diphosphate glucose, can undergo a reversible reaction in which it can be turned into uridine diphosphategalactose through an UDP-glucose 4-epimerase, and so the cycle can keep going as long as more lactose or galactose is imported into the cell.

Pathway: Galactose Degradation/Leloir Pathway (SMP0426206)